Redox Metabolism in an organism or community that the file does not name
Subsystem of SRR9222366.asm1 (Gibbons-Lab/2021_microbiome_course_data), a genome-scale metabolic model of an organism or community that the file does not name. It holds 5 reactions and 10 genes.
The model file names no subsystems; reactions are grouped by the subsystem or pathway that their identifiers have in BiGG, VMH, KEGG or MetaCyc, so a group may be only a fragment of its pathway.

- Formaldehyde + H2O + NAD+ -> Formate + 2 H+ + NADH in the cytosol. Aldehyde dehydrogenase  formaldehyde  NAD (EC 1.2.1.46), encoded by k79_388_2 or k79_4596_5.
- 2 H+ [cytosol] + Menaquinol 8 [cytosol] + 0.5 O2 [cytosol] -> H2O [cytosol] + 2 H+ [extracellular space] + Menaquinone 8 [cytosol]. CYTBD2, encoded by k79_4576_1 and k79_6192_15 and k79_6192_16.
- Ethanolamine + Reduced FMN + O2 -> Acetaldehyde + FMN C17H19N4O9P + Nitrite + 6 H+ in the cytosol. Nitronate Monooxygenase, encoded by k79_2004_2 or k79_2691_6 or k79_7906_1.
- Carboxymycobactin T (R=8 carbon, final carbon is carboxyl group) [cytosol] + Iron (Fe3+) [extracellular space] -> Iron(III) chelated carboxymycobactin T (R=8 carbon, final carbon is carboxyl group) [cytosol]. CMCBTFL, encoded by k79_5765_25 and k79_5765_26.
- Iron(III) chelated carboxymycobactin T (R=8 carbon, final carbon is carboxyl group) -> Carboxymycobactin T (R=8 carbon, final carbon is carboxyl group) + Iron (Fe3+) + H+ in the cytosol. CMCBTFU, encoded by k79_5765_25 and k79_5765_26.

Genes: k79_388_2, k79_4596_5, k79_5765_25, k79_5765_26, k79_4576_1, k79_6192_15, k79_6192_16, k79_2004_2, k79_2691_6, k79_7906_1